Cardiolipin Biosynthesis CL(18:1(9Z)/22:6(4Z,7Z,10Z,13Z,16Z,19Z)/16:0/14:0) (SMP0655307)

Organism: Rattus norvegicus
Category: Metabolite Pathway / Metabolic
Propagated by homology from SMP0216252

Summary
Cardiolipin (CL) is an important component of the inner mitochondrial membrane where it constitutes about 20% of the total lipid composition. It is essential for the optimal function of numerous enzymes that are involved in mitochondrial energy metabolism (Wikipedia). Cardiolipin biosynthesis occurs mainly in the mitochondria, but there also exists an alternative synthesis route for CDP-diacylglycerol that takes place in the endoplasmic reticulum. This second route may supplement this pathway. All membrane-localized enzymes are coloured dark green in the image. First, dihydroxyacetone phosphate (or glycerone phosphate) from glycolysis is used by the cytosolic enzyme glycerol-3-phosphate dehydrogenase [NAD(+)] to synthesize sn-glycerol 3-phosphate. Second, the mitochondrial outer membrane enzyme glycerol-3-phosphate acyltransferase esterifies an acyl-group to the sn-1 position of sn-glycerol 3-phosphate to form 1-acyl-sn-glycerol 3-phosphate (lysophosphatidic acid or LPA). Third, the enzyme 1-acyl-sn-glycerol-3-phosphate acyltransferase converts LPA into phosphatidic acid (PA or 1,2-diacyl-sn-glycerol 3-phosphate) by esterifying an acyl-group to the sn-2 position of the glycerol backbone. PA is then transferred to the inner mitochondrial membrane to continue cardiolipin synthesis. Fourth, magnesium-dependent phosphatidate cytidylyltransferase catalyzes the conversion of PA into CDP-diacylglycerol. Fifth, CDP-diacylglycerol--glycerol-3-phosphate 3-phosphatidyltransferase synthesizes phosphatidylglycerophosphate (PGP). Sixth, phosphatidylglycerophosphatase and protein-tyrosine phosphatase dephosphorylates PGP to form phosphatidylglycerol (PG). Last, cardiolipin synthase catalyzes the synthesis of cardiolipin by transferring a phosphatidyl group from a second CDP-diacylglycerol to PG. It requires a divalent metal cation cofactor.

References
PMID 15057822, PMID 22673903, PMID 15489334, PMID 15632090